# Cardiolipin Biosynthesis CL(20:2(11Z,14Z)/18:1(9Z)/22:6(4Z,7Z,10Z,13Z,16Z,19Z)/20:3(11Z,14Z,17Z)) (SMP0240685)

Organism: Homo sapiens
Category: Metabolite Pathway / Metabolic

## Description
Cardiolipin (CL) is an important component of the inner mitochondrial membrane where it constitutes about 20% of the total lipid composition. It is essential for the optimal function of numerous enzymes that are involved in mitochondrial energy metabolism (Wikipedia). Cardiolipin biosynthesis occurs mainly in the mitochondria, but there also exists an alternative synthesis route for CDP-diacylglycerol that takes place in the endoplasmic reticulum. This second route may supplement this pathway. All membrane-localized enzymes are coloured dark green in the image. First, dihydroxyacetone phosphate (or glycerone phosphate) from glycolysis is used by the cytosolic enzyme glycerol-3-phosphate dehydrogenase [NAD(+)] to synthesize sn-glycerol 3-phosphate. Second, the mitochondrial outer membrane enzyme glycerol-3-phosphate acyltransferase esterifies an acyl-group to the sn-1 position of sn-glycerol 3-phosphate to form 1-acyl-sn-glycerol 3-phosphate (lysophosphatidic acid or LPA). Third, the enzyme 1-acyl-sn-glycerol-3-phosphate acyltransferase converts LPA into phosphatidic acid (PA or 1,2-diacyl-sn-glycerol 3-phosphate) by esterifying an acyl-group to the sn-2 position of the glycerol backbone. PA is then transferred to the inner mitochondrial membrane to continue cardiolipin synthesis. Fourth, magnesium-dependent phosphatidate cytidylyltransferase catalyzes the conversion of PA into CDP-diacylglycerol. Fifth, CDP-diacylglycerol--glycerol-3-phosphate 3-phosphatidyltransferase synthesizes phosphatidylglycerophosphate (PGP). Sixth, phosphatidylglycerophosphatase and protein-tyrosine phosphatase dephosphorylates PGP to form phosphatidylglycerol (PG). Last, cardiolipin synthase catalyzes the synthesis of cardiolipin by transferring a phosphatidyl group from a second CDP-diacylglycerol to PG. It requires a divalent metal cation cofactor.

## Proteins
Glycerol-3-phosphate dehydrogenase [NAD(+)], cytoplasmic (GPD1, P21695); 1-Acyl-sn-glycerol-3-phosphate acyltransferase epsilon (AGPAT5, Q9NUQ2); Phosphatidate cytidylyltransferase 2 (CDS2, O95674); CDP-diacylglycerol--glycerol-3-phosphate 3-phosphatidyltransferase, mitochondrial (PGS1, Q32NB8); Phosphatidylglycerophosphatase and protein-tyrosine phosphatase 1 (PTPMT1, Q8WUK0); Cardiolipin synthase (CRLS1, Q9UJA2); Glycerol-3-phosphate acyltransferase

## Genes in the diagram
GPAM

## Metabolites
Coenzyme A; Cytidine monophosphate; Cytidine triphosphate; Dihydroxyacetone phosphate; Eicosadienoyl-CoA; Glycerol 3-phosphate; Hydrogen Ion; LysoPA(20:2(11Z,14Z)/0:0); NAD; NADH; Oleoyl-CoA; PA(20:2(11Z,14Z)/18:1(9Z)); PG(16:0/16:0); Phosphate; Pyrophosphate; Water

## Reactions among these elements
1. Dihydroxyacetone phosphate + NADH => Glycerol 3-phosphate + NAD; catalysed by Glycerol-3-phosphate dehydrogenase [NAD(+)], cytoplasmic (GPD1)
2. Eicosadienoyl-CoA + Glycerol 3-phosphate => Coenzyme A + LysoPA(20:2(11Z,14Z)/0:0); catalysed by Glycerol-3-phosphate acyltransferase (GPAM)

## References
PMID 16678169, PMID 21173190, PMID 22409430, PMID 18238778, PMID 24549054, PMID 7772607, PMID 14702039, PMID 17974005